# Pyrimidine metabolism - Brucella suis ZW046
KEGG pathway bsg00240
Organism: Brucella suis ZW046 (Prokaryotes > Bacteria > Alphaproteobacteria > Brucella)
Derived from the reference map by orthology, which does not show that the pathway is active here.
Class: Metabolism > Nucleotide metabolism

Pyrimidine degradation, uracil => beta-alanine, thymine => 3-aminoisobutanoate (module M00046, complete in this genome)
Step 1: Uracil <=> 5,6-Dihydrouracil. 5,6-Dihydrouracil + NAD+ <=> Uracil + NADH + H+ (R00977, EC 1.3.1.1). Catalysed by dihydropyrimidine dehydrogenase (NAD+) subunit PreT: IY72_01250; dihydropyrimidine dehydrogenase (NAD+) subunit PreA: IY72_01245.
Step 2: 5,6-Dihydrouracil <=> 3-Ureidopropionate. 5,6-Dihydrouracil + H2O <=> 3-Ureidopropionate (R02269, EC 3.5.2.2). Catalysed by dihydropyrimidinase: IY72_01225.
Step 3: 3-Ureidopropionate => beta-Alanine. 3-Ureidopropionate + H2O <=> beta-Alanine + CO2 + Ammonia (R00905, EC 3.5.1.6). Catalysed by beta-ureidopropionase / N-carbamoyl-L-amino-acid hydrolase: IY72_01230.
Step 4: New starting compound: Thymine <=> (R)-5,6-Dihydrothymine. (R)-5,6-Dihydrothymine + NAD+ <=> Thymine + NADH + H+ (R11026, EC 1.3.1.1). Catalysed by dihydropyrimidine dehydrogenase (NAD+) subunit PreT: IY72_01250; dihydropyrimidine dehydrogenase (NAD+) subunit PreA: IY72_01245.
Step 5: (R)-5,6-Dihydrothymine <=> (R)-3-Ureidoisobutyrate. (R)-5,6-Dihydrothymine + H2O <=> (R)-3-Ureidoisobutyrate (R03055, EC 3.5.2.2). Catalysed by dihydropyrimidinase: IY72_01225.
Step 6: (R)-3-Ureidoisobutyrate => (R)-3-Amino-2-methylpropanoate. (R)-3-Ureidoisobutyrate + H2O <=> (R)-3-Amino-2-methylpropanoate + CO2 + Ammonia (R04666, EC 3.5.1.6). Catalysed by beta-ureidopropionase / N-carbamoyl-L-amino-acid hydrolase: IY72_01230.

Pyrimidine deoxyribonucleotide biosynthesis, UDP => dTTP (module M00938, complete in this genome)
Step 1: UDP => dUDP. dUDP + Thioredoxin disulfide + H2O <=> Thioredoxin + UDP (R02018, EC 1.17.4.1). Catalysed by ribonucleoside-diphosphate reductase alpha chain: IY72_12210, IY72_04915; ribonucleoside-diphosphate reductase beta chain: IY72_12215.
Step 2: dUDP <=> dUTP. ATP + dUDP <=> ADP + dUTP (R02331, EC 2.7.4.6). Catalysed by nucleoside-diphosphate kinase: ndk (IY72_03230).
Step 3: dUTP => dUMP. dUTP + H2O <=> dUMP + Diphosphate (R02100, EC 3.6.1.23). Catalysed by dUTP diphosphatase: IY72_08030.
Step 4: dUMP => dTMP. dUMP + 5,10-Methylenetetrahydrofolate <=> Dihydrofolate + dTMP (R02101, EC 2.1.1.45). Catalysed by thymidylate synthase: IY72_06645.
Step 5: dTMP => dTDP. ATP + dTMP <=> ADP + dTDP (R02094, EC 2.7.4.9). Catalysed by dTMP kinase: IY72_04675.
Step 6: dTDP <=> dTTP. ATP + dTDP <=> ADP + dTTP (R02093, EC 2.7.4.6). Catalysed by nucleoside-diphosphate kinase: ndk.

Pyrimidine ribonucleotide biosynthesis, UMP => UDP/UTP,CDP/CTP (module M00052, complete in this genome)
Step 1: UMP <=> UDP. ATP + UMP <=> ADP + UDP (R00158, EC 2.7.4.22). Catalysed by uridylate kinase: pyrH (IY72_05495).
Step 2: UDP <=> UTP. ATP + UDP <=> ADP + UTP (R00156, EC 2.7.4.6). Catalysed by nucleoside-diphosphate kinase: ndk.
Step 3: UTP => CTP. ATP + UTP + Ammonia <=> ADP + Orthophosphate + CTP (R00571, EC 6.3.4.2). Catalysed by CTP synthase: IY72_05380. Alternatively: ATP + UTP + L-Glutamine + H2O <=> ADP + Orthophosphate + CTP + L-Glutamate (R00573, EC 6.3.4.2). Catalysed by CTP synthase: IY72_05380.
Step 4: CTP <=> CDP. ATP + CDP <=> ADP + CTP (R00570, EC 2.7.4.6). Catalysed by nucleoside-diphosphate kinase: ndk.

Deoxyribonucleotide biosynthesis, ADP/GDP/CDP/UDP => dATP/dGTP/dCTP/dUTP (module M00053, complete in this genome)
Step 1: ADP => dADP. dADP + Thioredoxin disulfide + H2O <=> Thioredoxin + ADP (R02017, EC 1.17.4.1). Catalysed by ribonucleoside-diphosphate reductase alpha chain: IY72_12210, IY72_04915; ribonucleoside-diphosphate reductase beta chain: IY72_12215.
Step 2: dADP => dATP. ATP + dADP <=> ADP + dATP (R01137, EC 2.7.4.6). Catalysed by nucleoside-diphosphate kinase: ndk.
Step 3: New starting compound: GDP => dGDP. dGDP + Thioredoxin disulfide + H2O <=> GDP + Thioredoxin (R02019, EC 1.17.4.1). Catalysed by ribonucleoside-diphosphate reductase alpha chain: IY72_12210, IY72_04915; ribonucleoside-diphosphate reductase beta chain: IY72_12215.
Step 4: dGDP => dGTP. ATP + dGDP <=> ADP + dGTP (R01857, EC 2.7.4.6). Catalysed by nucleoside-diphosphate kinase: ndk.
Step 5: New starting compound: CDP => dCDP. dCDP + Thioredoxin disulfide + H2O <=> Thioredoxin + CDP (R02024, EC 1.17.4.1). Catalysed by ribonucleoside-diphosphate reductase alpha chain: IY72_12210, IY72_04915; ribonucleoside-diphosphate reductase beta chain: IY72_12215.
Step 6: dCDP <=> dCTP. ATP + dCDP <=> ADP + dCTP (R02326, EC 2.7.4.6). Catalysed by nucleoside-diphosphate kinase: ndk.
Step 7: New starting compound: UDP => dUDP. Reaction R02018 (IY72_12210, IY72_04915, IY72_12215), as in step 1 of module M00938.
Step 8: dUDP <=> dUTP. Reaction R02331 (ndk), as in step 2 of module M00938.

De novo pyrimidine biosynthesis, glutamine (+ PRPP) => UMP (module M00051, partly present)
Step 1: L-Glutamine => Carbamoyl phosphate. 2 ATP + L-Glutamine + HCO3- + H2O <=> 2 ADP + Orthophosphate + L-Glutamate + Carbamoyl phosphate (R00575, EC 6.3.5.5). Catalysed by carbamoyl-phosphate synthase large subunit: IY72_07065; carbamoyl-phosphate synthase small subunit: IY72_07045.
Step 2: Carbamoyl phosphate => N-Carbamoyl-L-aspartate. Carbamoyl phosphate + L-Aspartate <=> Orthophosphate + N-Carbamoyl-L-aspartate (R01397, EC 2.1.3.2). Catalysed by aspartate carbamoyltransferase catalytic subunit: pyrB (IY72_13610).
Step 3: N-Carbamoyl-L-aspartate <=> (S)-Dihydroorotate. (S)-Dihydroorotate + H2O <=> N-Carbamoyl-L-aspartate (R01993, EC 3.5.2.3). Catalysed by dihydroorotase: IY72_03115, IY72_13615.
Step 4: (S)-Dihydroorotate <=> Orotate. (S)-Dihydroorotate + Quinone <=> Orotate + Hydroquinone (R01868, EC 1.3.5.2). Catalysed by dihydroorotate dehydrogenase: IY72_01390.
Step 5: Orotate + 5-Phospho-alpha-D-ribose 1-diphosphate <=> Orotidine 5'-phosphate. Orotidine 5'-phosphate + Diphosphate <=> Orotate + 5-Phospho-alpha-D-ribose 1-diphosphate (R01870, EC 2.4.2.10). Catalysed by orotate phosphoribosyltransferase: IY72_03040.
Step 6: Orotidine 5'-phosphate => UMP. Orotidine 5'-phosphate <=> UMP + CO2 (R00965, EC 4.1.1.23). Catalysed by orotidine-5'-phosphate decarboxylase: IY72_10480.

Further reactions
  Uracil => UMP. UMP + Diphosphate <=> Uracil + 5-Phospho-alpha-D-ribose 1-diphosphate (R00966, EC 2.4.2.9). Catalysed by uracil phosphoribosyltransferase: IY72_16270.
  UMP => Uridine. UMP + H2O <=> Uridine + Orthophosphate (R00963, EC 3.1.3.5). Catalysed by 5'/3'-nucleotidase: IY72_04145.
  dUMP => dUDP. ATP + dUMP <=> ADP + dUDP (R02098, EC 2.7.4.9). Catalysed by dTMP kinase: IY72_04675.
  dUMP => Deoxyuridine. dUMP + H2O <=> Deoxyuridine + Orthophosphate (R02102, EC 3.1.3.5, 3.1.3.89). Catalysed by 5'/3'-nucleotidase: IY72_04145; 5'-nucleotidase: IY72_03105.
  dTMP => Thymidine. dTMP + H2O <=> Thymidine + Orthophosphate (R01569, EC 3.1.3.5, 3.1.3.89). Catalysed by 5'/3'-nucleotidase: IY72_04145; 5'-nucleotidase: IY72_03105.
  dTTP => dTMP. dTTP + H2O <=> dTMP + Diphosphate (R11323, EC 3.6.1.9, 3.6.1.-). Catalysed by nucleoside triphosphate diphosphatase: IY72_05040; nucleoside triphosphate pyrophosphatase: IY72_01085, IY72_10180.
  UTP => UMP. UTP + H2O <=> UMP + Diphosphate (R00662, EC 3.6.1.9, 3.6.1.-). Catalysed by nucleoside triphosphate diphosphatase: IY72_05040; nucleoside triphosphate pyrophosphatase: IY72_01085, IY72_10180.
  CTP => CMP. CTP + H2O <=> CMP + Diphosphate (R00515, EC 3.6.1.9, 3.6.1.-). Catalysed by nucleoside triphosphate diphosphatase: IY72_05040; nucleoside triphosphate pyrophosphatase: IY72_01085, IY72_10180.
  CMP => Cytidine. CMP + H2O <=> Cytidine + Orthophosphate (R00511, EC 3.1.3.5). Catalysed by 5'/3'-nucleotidase: IY72_04145.
  CMP <=> CDP. ATP + CMP <=> ADP + CDP (R00512, EC 2.7.4.25). Catalysed by CMP/dCMP kinase: IY72_10875.
  dCMP => Deoxycytidine. dCMP + H2O <=> Deoxycytidine + Orthophosphate (R01664, EC 3.1.3.5, 3.1.3.89). Catalysed by 5'/3'-nucleotidase: IY72_04145; 5'-nucleotidase: IY72_03105.
  dCMP <=> dCDP. ATP + dCMP <=> ADP + dCDP (R01665, EC 2.7.4.25). Catalysed by CMP/dCMP kinase: IY72_10875.
  2'-Deoxy-5-hydroxymethylcytidine-5'-diphosphate => 2'-Deoxy-5-hydroxymethylcytidine-5'-triphosphate. 2'-Deoxy-5-hydroxymethylcytidine-5'-diphosphate + ATP <=> 2'-Deoxy-5-hydroxymethylcytidine-5'-triphosphate + ADP (R00139, EC 2.7.4.6). Catalysed by nucleoside-diphosphate kinase: ndk.
  dCTP => dUTP. dCTP + H2O <=> dUTP + Ammonia (R02325, EC 3.5.4.13). Catalysed by dCTP deaminase: IY72_01365.
  2',3'-Cyclic UMP => 3'-UMP. 2',3'-Cyclic UMP + H2O <=> 3'-UMP (R03538, EC 3.1.4.16). Catalysed by 2',3'-cyclic-nucleotide 2'-phosphodiesterase: IY72_08255.
  3'-UMP => Uridine. 3'-UMP + H2O <=> Uridine + Orthophosphate (R01877, EC 3.1.3.6). Catalysed by 5'/3'-nucleotidase: IY72_04145.
  2',3'-Cyclic CMP => 3'-CMP. 2',3'-Cyclic CMP + H2O <=> 3'-CMP (R03929, EC 3.1.4.16). Catalysed by 2',3'-cyclic-nucleotide 2'-phosphodiesterase: IY72_08255.
  3'-CMP => Cytidine. 3'-CMP + H2O <=> Cytidine + Orthophosphate (R02370, EC 3.1.3.6). Catalysed by 5'/3'-nucleotidase: IY72_04145.

Modules complete in this genome
  Pyrimidine degradation, uracil => beta-alanine, thymine => 3-aminoisobutanoate (M00046)
  Pyrimidine ribonucleotide biosynthesis, UMP => UDP/UTP,CDP/CTP (M00052)
  Deoxyribonucleotide biosynthesis, ADP/GDP/CDP/UDP => dATP/dGTP/dCTP/dUTP (M00053)
  Pyrimidine deoxyribonucleotide biosynthesis, UDP => dTTP (M00938)
